Cardiolipin Biosynthesis CL(20:3(11Z,14Z,17Z)/14:0/18:1(9Z)/18:2(9Z,12Z)) (SMP0671959)

Organism: Rattus norvegicus
Category: Metabolite Pathway / Metabolic
Propagated by homology from SMP0229044

Description
Cardiolipin (CL) is an important component of the inner mitochondrial membrane where it constitutes about 20% of the total lipid composition. It is essential for the optimal function of numerous enzymes that are involved in mitochondrial energy metabolism (Wikipedia). Cardiolipin biosynthesis occurs mainly in the mitochondria, but there also exists an alternative synthesis route for CDP-diacylglycerol that takes place in the endoplasmic reticulum. This second route may supplement this pathway. All membrane-localized enzymes are coloured dark green in the image. First, dihydroxyacetone phosphate (or glycerone phosphate) from glycolysis is used by the cytosolic enzyme glycerol-3-phosphate dehydrogenase [NAD(+)] to synthesize sn-glycerol 3-phosphate. Second, the mitochondrial outer membrane enzyme glycerol-3-phosphate acyltransferase esterifies an acyl-group to the sn-1 position of sn-glycerol 3-phosphate to form 1-acyl-sn-glycerol 3-phosphate (lysophosphatidic acid or LPA). Third, the enzyme 1-acyl-sn-glycerol-3-phosphate acyltransferase converts LPA into phosphatidic acid (PA or 1,2-diacyl-sn-glycerol 3-phosphate) by esterifying an acyl-group to the sn-2 position of the glycerol backbone. PA is then transferred to the inner mitochondrial membrane to continue cardiolipin synthesis. Fourth, magnesium-dependent phosphatidate cytidylyltransferase catalyzes the conversion of PA into CDP-diacylglycerol. Fifth, CDP-diacylglycerol--glycerol-3-phosphate 3-phosphatidyltransferase synthesizes phosphatidylglycerophosphate (PGP). Sixth, phosphatidylglycerophosphatase and protein-tyrosine phosphatase dephosphorylates PGP to form phosphatidylglycerol (PG). Last, cardiolipin synthase catalyzes the synthesis of cardiolipin by transferring a phosphatidyl group from a second CDP-diacylglycerol to PG. It requires a divalent metal cation cofactor.

References
PMID 15057822, PMID 22673903, PMID 15489334, PMID 15632090